One subsystem of 364_or_mb1_mdr_rdr_dp_mb2_lib_bz_fix (JorgeAEP/JorgeEspejel_MasterThesis), a genome-scale metabolic model of an organism or community that the file does not name: 3 reactions and 2 genes.
The model file names no subsystems; reactions are grouped by the subsystem or pathway that their identifiers have in BiGG, VMH, KEGG or MetaCyc, so a group may be only a fragment of its pathway.

reaction | equation | compartment | EC | gene rule | PMID
Adenylate kinase (d form) | DAMP + DATP <=> 2 DADP | cytosol | - | POLKBP_02722 | -
Nucleoside-diphosphatase (dUDP) | DUDP + H2O => DUMP + H+ + Phosphate | cytosol | 3.6.1.23 | POLKBP_03838 | -
Sulfate adenylyltransferase | ATP + H+ + Sulfate => Adenosine 5'-phosphosulfate + Diphosphate | cytosol | 2.7.7.4 | - | -

Genes: POLKBP_02722, POLKBP_03838

Subsystem: Nucleotides